Valine, leucine, and isoleucine metabolism in an organism or community that the file does not name
Subsystem of SRR9206507.asm1 (Gibbons-Lab/2021_microbiome_course_data), a genome-scale metabolic model of an organism or community that the file does not name. It holds 22 reactions and 23 genes.
The model file names no subsystems; reactions are grouped by the subsystem or pathway that their identifiers have in BiGG, VMH, KEGG or MetaCyc, so a group may be only a fragment of its pathway.

- L-Alanine + (S)-Methylmalonate semialdehyde ⇌ L-3-Amino-isobutanoate + Pyruvate in the cytosol. L 3 aminoisobutyrate transaminase, encoded by k141_27_97.
- 2-Oxobutanoate + H+ + Pyruvate → (S)-2-Aceto-2-hydroxybutanoate + CO2 in the cytosol. 2-aceto-2-hydroxybutanoate synthase (EC 2.2.1.6), encoded by k141_2_38 or k141_31_143 or k141_36_13 or (k141_31_143 and k141_53_168) or (k141_36_13 and k141_53_168).
- (S)-2-Aceto-2-hydroxybutanoate + H+ + NADPH ⇌ (R)-2,3-Dihydroxy-3-methylpentanoate + NADP+ in the cytosol. Ketol-acid reductoisomerase (2-Acetolactate) (EC 1.1.1.86), encoded by k141_31_140.
- (R)-2,3-Dihydroxy-3-methylpentanoate → (S)-3-Methyl-2-oxopentanoate + H2O in the cytosol. Dihydroxy-acid dehydratase (2,3-dihydroxy-3-methylpentanoate) (EC 4.2.1.9), encoded by k141_31_144.
- 2-Oxoglutarate + L-Isoleucine ⇌ (S)-3-Methyl-2-oxopentanoate + L-Glutamate in the cytosol. Isoleucine transaminase (EC 2.6.1.42), encoded by k141_12_252.
- 2-Oxoglutarate + L-Leucine ⇌ 4-Methyl-2-oxopentanoate + L-Glutamate in the cytosol. Leucine transaminase (EC 2.6.1.42, 2.6.1.6, 2.6.1.67), encoded by k141_12_252.
- 4-Methyl-2-oxopentanoate + L-Glutamate → 2-Oxoglutarate + L-Leucine in the cytosol. Leucine transaminase (irreversible) (EC 2.6.1.42, 2.6.1.6, 2.6.1.67), encoded by k141_12_211.
- 2-Oxoglutarate + L-Valine ⇌ 3-Methyl-2-oxobutanoate + L-Glutamate in the cytosol. Valine transaminase (EC 2.6.1.42, 2.6.1.6), encoded by k141_12_252 or k141_73_41.
- 3-Methyl-2-oxobutanoate + Acetyl-CoA + H2O → 3-Carboxy-3-hydroxy-4-methylpentanoate + CoA + H+ in the cytosol. 2-isopropylmalate synthase (EC 2.3.3.13), encoded by k141_43_2 or k141_43_5.
- 2-Isopropylmaleate + H2O ⇌ 3-Carboxy-3-hydroxy-4-methylpentanoate in the cytosol. 2-isopropylmalate hydratase (EC 4.2.1.33), encoded by k141_43_3 or k141_43_4 or (k141_43_3 and k141_43_4).
- 3-Methyl-2-oxobutanoate + L-Alanine ⇌ Pyruvate + L-Valine in the cytosol. Valine-pyruvate aminotransferase (EC 2.6.1.66), encoded by k141_63_23 or k141_74_109.
- H+ + 2 Pyruvate → (S)-2-Acetolactate + CO2 in the cytosol. Acetolactate synthase (EC 2.2.1.6), encoded by k141_2_38 or k141_31_143 or k141_36_13 or (k141_31_143 and k141_53_168) or (k141_36_13 and k141_53_168).
- (R)-2,3-Dihydroxy-3-methylbutanoate + NADP+ ⇌ (S)-2-Acetolactate + H+ + NADPH in the cytosol. Ketol-acid reductoisomerase (2,3-dihydroxy-3-methylbutanoate) (EC 1.1.1.383, 1.1.1.86), encoded by k141_31_140.
- (R)-2,3-Dihydroxy-3-methylbutanoate → 3-Methyl-2-oxobutanoate + H2O in the cytosol. Dihydroxy-acid dehydratase (2,3-dihydroxy-3-methylbutanoate) (EC 4.2.1.9), encoded by k141_31_144.
- 2 methylbutyraldehyde + NADH ⇌ H+ + Isobutanol + NAD+ in the cytosol. IBHH, encoded by k141_74_55.
- 3-Carboxy-2-hydroxy-4-methylpentanoate + NAD+ → 3-Carboxy-4-methyl-2-oxopentanoate + H+ + NADH in the cytosol. 3-isopropylmalate dehydrogenase (EC 1.1.1.85), encoded by k141_31_136 or k141_43_6.
- 3-Carboxy-4-methyl-2-oxopentanoate + H+ → 4-Methyl-2-oxopentanoate + CO2 in the cytosol. 2-Oxo-4-methyl-3-carboxypentanoate decarboxylation (EC 1.1.1.85), encoded by k141_31_136 or k141_43_6 (can also be spontaneous).
- 3-Carboxy-2-hydroxy-4-methylpentanoate ⇌ 2-Isopropylmaleate + H2O in the cytosol. 3-isopropylmalate dehydratase (EC 4.2.1.33), encoded by k141_43_3 or k141_43_4 or (k141_43_3 and k141_43_4).
- 3-Methylbutanoic acid + ATP + CoA → AMP + Isovaleryl-CoA + Diphosphate in the cytosol. Isovaleryl CoA synthetase, encoded by k141_1_334.
- FAD + 2-methylbutanoyl-CoA → Trans-2-Methylbut-2-enoyl-CoA + FADH2 + 4 H+ in the cytosol. MB2CFO, encoded by k141_36_24.
- L-Threonine → 2-Oxobutanoate + Ammonium in the cytosol. L-threonine deaminase (EC 4.3.1.19), encoded by k141_2_19 or k141_31_143 or k141_53_88.
- 2-Oxobutanoate + Hydroxy ethyl Thiamin diphosphate → (S)-2-Aceto-2-hydroxybutanoate + Thiamine diphosphate in the cytosol. Isoleucine biosynthesi step i, encoded by k141_31_143.